Aminoacyl-tRNA biosynthesis in [Bacteroides] sp. CAG:1060 (metagenomic species pangenome msp_1107)
Subsystem of Gut microbiome atlas model msp_1107, a genome-scale metabolic model of [Bacteroides] sp. CAG:1060 (metagenomic species pangenome msp_1107). It holds 18 reactions.
The model file names no subsystems; reactions are grouped by the subsystem or pathway that their identifiers have in BiGG, VMH, KEGG or MetaCyc, so a group may be only a fragment of its pathway.

1. L-Tyrosine:tRNA(Tyr) ligase (AMP-forming) (rxn06280), EC 6.1.1.1
   ATP + H+ + L-Tyrosine + tRNA(Tyr) → PPi + AMP + L-Tyrosyl-tRNA(Tyr)  (cytosol)

2. L-Alanine:tRNA(Ala) ligase (AMP-forming) (rxn06300), EC 6.1.1.7
   ATP + L-Alanine + H+ + tRNA(Ala) → PPi + AMP + L-Alanyl-tRNA  (cytosol)

3. L-Arginine:tRNA(Arg) ligase (AMP-forming) (rxn06432), EC 6.1.1.19
   ATP + L-Arginine + H+ + tRNA(Arg) → PPi + AMP + L-Arginyl-tRNA  (cytosol)

4. L-Asparagine:tRNA(Asn) ligase (AMP-forming) (rxn06434), EC 6.1.1.22
   ATP + H+ + L-Asparagine + tRNA(Asn) → PPi + AMP + Asn-tRNA(Asn)  (cytosol)

5. L-Cysteine:tRNA(Cys) ligase (AMP-forming) (rxn06435), EC 6.1.1.16
   ATP + H+ + L-Cysteine + tRNA(Cys) → PPi + AMP + L-Cysteinyl-tRNA(Cys)  (cytosol)

6. L-Glutamine:tRNA(Gln) ligase (AMP-forming) (rxn06437), EC 6.1.1.18
   ATP + L-Glutamine + H+ + tRNA(Gln) → PPi + AMP + Gln-tRNA(Gln)  (cytosol)

7. Glycine:tRNA(Gly) ligase (AMP-forming) (rxn06438), EC 6.1.1.14
   ATP + Glycine + H+ + tRNA(Gly) → PPi + AMP + Glycyl-tRNA(Gly)  (cytosol)

8. L-Histidine:tRNA(His) ligase (AMP-forming) (rxn06439), EC 6.1.1.21
   ATP + H+ + L-Histidine + tRNA(His) → PPi + AMP + L-Histidyl-tRNA(His)  (cytosol)

9. L-Isoleucine:tRNA(Ile) ligase (AMP-forming) (rxn06440), EC 6.1.1.5
   ATP + H+ + L-Isoleucine + tRNA(Ile) → PPi + AMP + L-Isoleucyl-tRNA(Ile)  (cytosol)

10. L-Leucine:tRNA(Leu) ligase (AMP-forming) (rxn06441), EC 6.1.1.4
   ATP + H+ + L-Leucine + tRNA(Leu) → PPi + AMP + L-Leucyl-tRNA  (cytosol)

11. L-Methionine:tRNAMet ligase (AMP-forming) (rxn06443), EC 6.1.1.10
   ATP + L-Methionine + H+ + tRNA(Met) → PPi + AMP + L-Methionyl-tRNA  (cytosol)

12. L-Phenylalanine:tRNA(Ala) ligase (AMP-forming) (rxn06444), EC 6.1.1.20
   ATP + L-Phenylalanine + H+ + tRNA(Phe) → PPi + AMP + L-Phenylalanyl-tRNA(Phe)  (cytosol)

13. L-Proline:tRNA(Pro) ligase (AMP-forming) (rxn06445), EC 6.1.1.15
   ATP + H+ + L-Proline + tRNA(Pro) → PPi + AMP + L-Prolyl-tRNA(Pro)  (cytosol)

14. L-Serine:tRNA(Ser) ligase (AMP-forming) (rxn06446), EC 6.1.1.11
   ATP + L-Serine + tRNA(Ser) → PPi + AMP + L-Seryl-tRNA(Ser)  (cytosol)

15. L-Threonine:tRNA(Thr) ligase (AMP-forming) (rxn06447), EC 6.1.1.3
   ATP + L-Threonine + tRNA(Thr) → PPi + AMP + L-Threonyl-tRNA(Thr)  (cytosol)

16. L-Tryptophan -tRNA(Trp) ligase (AMP-forming) (rxn06448), EC 6.1.1.2
   ATP + L-Tryptophan + H+ + tRNA(Trp) → PPi + AMP + L-Tryptophanyl-tRNA(Trp)  (cytosol)

17. L-Valine:tRNAVal ligase (AMP-forming) (rxn06449), EC 6.1.1.9
   ATP + H+ + L-Valine + tRNA(Val) → PPi + AMP + L-Valyl-tRNA(Val)  (cytosol)

18. L-Aspartate:tRNA(Asp) ligase (AMP-forming) (rxn06936), EC 6.1.1.12, 6.1.1.23
   ATP + L-Aspartate + H+ + tRNA(Asp) → PPi + AMP + L-Aspartyl-tRNA(Asp)  (cytosol)